One subsystem of blankName (saracardoso/Metabolic_Models), a genome-scale metabolic model of Homo sapiens: 17 reactions and 33 genes.

1. MAR03933, EC 1.1.1.284
   formylglutathione + H+ + NADH <-> hydroxymethylglutathione + NAD+  (cytosol)
   Genes: ADH5
   Evidence: PMID 18288723

2. MAR03937, EC 3.1.2.12
   formylglutathione + H2O -> formate + GSH + H+  (cytosol)
   Genes: ESD
   Evidence: PMID 18288723

3. MAR04116, EC 1.11.1.9, 1.11.1.15
   2 GSH + H2O2 -> GSSG + 2 H2O  (cytosol)
   Genes: GPX7 or PRDX1 or PRDX6 or PRDX5 or GPX8 or PRDX3 or GPX4 or PRDX2 or GPX2 or GPX6 or GPX3 or GPX5 or GPX1
   Evidence: PMID 12427732, 2229017, 25178, 28781, 4209402, 6882790, 7437054 Closed in the default model.

4. MAR03868, EC 1.8.1.7
   GSSG + H+ + NADH -> 2 GSH + NAD+  (cytosol)
   Genes: GSR
   Evidence: PMID 10781871, 12821209, 237878, 31912, 4380255, 8981046, 9621574

5. MAR04175, EC 2.3.2.2, 3.4.11.4
   GSH + H2O -> cys-gly + glutamate  (cytosol)
   Genes: GGT5 or GGT1 or GGTLC2 or GGT7 or GGT2P or GGT6 or GGTLC3
   Evidence: PMID 1968061, 3511062 Closed in the default model.

6. MAR04328, EC 3.4.11.1, 3.4.11.2
   cys-gly + H2O -> cysteine + glycine  (cytosol)
   Genes: LAP3 or NPEPPS or ANPEP
   Evidence: PMID 16189153, 9751082 Closed in the default model.

7. MAR04324, EC 6.3.2.2
   ATP + cysteine + glutamate -> ADP + gamma-glutamyl-cysteine + H+ + Pi  (cytosol)
   Genes: GCLC and GCLM
   Evidence: PMID 10218110, 10978506

8. MAR04326, EC 6.3.2.3
   ATP + gamma-glutamyl-cysteine + glycine -> ADP + GSH + H+ + Pi  (cytosol)
   Genes: GSS
   Evidence: PMID 10978506, 11080313, 2888673 Closed in the default model.

9. MAR08769, EC 2.3.2.2
   alanine [cytosol] + GSH [cytosol] -> (5-L-glutamyl)-L-amino acid [extracellular] + cys-gly [extracellular]
   Genes: GGT5 or GGT1 or GGTLC2 or GGT7 or GGT2P or GGTLC1 or GGT6

10. MAR08770, EC 2.3.2.4
   (5-L-glutamyl)-L-amino acid [extracellular] -> 5-oxoproline [cytosol] + alanine [cytosol]
   Genes: GGCT or GGACT

11. MAR03889, EC 3.5.2.9
   5-oxoproline + ATP + 2 H2O -> ADP + glutamate + H+ + Pi  (cytosol)
   Genes: OPLAH
   Evidence: PMID 10078874, 9516961 Closed in the default model.

12. MAR04329, EC 3.4.11.1, 3.4.11.2
   cys-gly + H2O -> cysteine + glycine  (extracellular)
   Genes: LAP3 or NPEPPS or ANPEP
   Evidence: PMID 16189153, 9751082 Closed in the default model.

13. MAR04708, EC 2.3.2.4
   gamma-glutamyl-cysteine -> 5-oxoproline + cysteine  (cytosol)
   Genes: GGCT or GGACT
   Evidence: PMID 6137189

14. MAR04120, EC 1.11.1.9, 1.11.1.15
   2 GSH + H2O2 -> GSSG + 2 H2O  (extracellular)
   Genes: GPX7 or PRDX1 or PRDX6 or PRDX5 or GPX8 or PRDX3 or GPX4 or PRDX2 or GPX2 or GPX6 or GPX3 or GPX5 or GPX1
   Evidence: PMID 12427732, 2229017, 25178, 28781, 4209402, 6882790, 7437054 Closed in the default model.

15. MAR04176, EC 2.3.2.2, 3.4.11.4
   GSH + H2O -> cys-gly + glutamate  (extracellular)
   Genes: GGT5 or GGT1 or GGTLC2 or GGT7 or GGT2P or GGT6 or GGTLC3
   Evidence: PMID 1968061, 3511062 Closed in the default model.

16. MAR03869, EC 1.8.1.7
   GSSG + H+ + NADH -> 2 GSH + NAD+  (mitochondria)
   Genes: GSR
   Evidence: PMID 10781871, 12821209, 237878, 31912, 4380255, 8981046, 9621574

17. MAR04121, EC 1.11.1.9, 1.11.1.15
   2 GSH + H2O2 -> GSSG + 2 H2O  (mitochondria)
   Genes: GPX7 or PRDX1 or PRDX6 or PRDX5 or GPX8 or PRDX3 or GPX4 or PRDX2 or GPX2 or GPX6 or GPX3 or GPX5 or GPX1
   Evidence: PMID 12427732, 2229017, 25178, 28781, 4209402, 6882790, 7437054 Closed in the default model.

Genes: GSR, OPLAH, ADH5, ESD, GPX7, PRDX1, PRDX6, PRDX5, GPX8, PRDX3, GPX4, PRDX2, GPX2, GPX6, GPX3, GPX5, GPX1, GGT5, GGT1, GGTLC2, GGT7, GGT2P, GGT6, GGTLC3, GCLC, GCLM, GSS, LAP3, NPEPPS, ANPEP, GGCT, GGACT, GGTLC1

Subsystem: Glutathione metabolism